MAG9 (Sahak212/metabolic_models): partial TCA cycle (obligate autotrophs)
Organism: an organism or community that the file does not name
14 reactions and 6 genes.

- NADP + Isocitrate <-> CO2 + 2-Oxoglutarate + NADPH in the cytosol. Isocitrate:NADP+ oxidoreductase (decarboxylating) (EC 1.1.1.42), encoded by contig_201_pilon_pilon_320047_321027.
- H+ + CoA + Citrate <-> H2O + Acetyl-CoA + Oxaloacetate in the cytosol. acetyl-CoA:oxaloacetate C-acetyltransferase (thioester-hydrolysing) (EC 2.3.3.3, 2.3.3.16, 2.3.3.1, 4.1.3.7), encoded by contig_201_pilon_pilon_316967_318082.
- NADP + Isocitrate <-> H+ + NADPH + Oxalosuccinate in the cytosol. Isocitrate:NADP+ oxidoreductase (decarboxylating) (EC 1.1.1.42), encoded by contig_201_pilon_pilon_320047_321027.
- H+ + Oxalosuccinate -> CO2 + 2-Oxoglutarate in the cytosol. oxalosuccinate carboxy-lyase (2-oxoglutarate-forming) (EC 1.1.1.42), encoded by contig_201_pilon_pilon_320047_321027.
- NADP + D-threo-Isocitric acid <-> H+ + NADPH + Oxalosuccinate in the cytosol. Isocitrate:NADP+ oxidoreductase (EC 1.1.1.42), encoded by contig_201_pilon_pilon_320047_321027.
- NADP + D-erythro-Isocitric acid <-> H+ + NADPH + Oxalosuccinate in the cytosol. Isocitrate:NADP+ oxidoreductase (EC 1.1.1.42), encoded by contig_201_pilon_pilon_320047_321027.
- NADP + D-threo-Isocitric acid -> CO2 + 2-Oxoglutarate + NADPH in the cytosol. Isocitrate:NADP+ oxidoreductase (decarboxylating) (EC 1.1.1.42), encoded by contig_201_pilon_pilon_320047_321027.
- NADP + D-erythro-Isocitric acid -> CO2 + 2-Oxoglutarate + NADPH in the cytosol. Isocitrate:NADP+ oxidoreductase (decarboxylating) (EC 1.1.1.42), encoded by contig_201_pilon_pilon_320047_321027.
- Fumarate + Menaquinol 8 -> Succinate + Menaquinone 8 in the cytosol. fumarate reductase (EC 1.3.5.1), encoded by contig_24_pilon_pilon_145007_143460 and (scaffold_413_pilon_pilon_63797_62124 or scaffold_413_pilon_pilon_58737_57265 or scaffold_413_pilon_pilon_56600_55116).
- Succinate + Ubiquinone-8 -> Fumarate + Ubiquinol-8 in the cytosol. fumarate reductase complex (i.e. FRD, involved in anaerobic respiration, repressed in aerobic respiration) (EC 1.3.5.1), encoded by contig_24_pilon_pilon_145007_143460.
- Fumarate + 2-Demethylmenaquinol 8 -> Succinate + 2-Demethylmenaquinone 8 in the cytosol. fumarate reductase (EC 1.3.5.1), encoded by contig_24_pilon_pilon_145007_143460 and (scaffold_413_pilon_pilon_63797_62124 or scaffold_413_pilon_pilon_58737_57265 or scaffold_413_pilon_pilon_56600_55116).
- Succinate + Ubiquinone-6 -> Fumarate + Ubiquinol-6 in the cytosol. Succinic dehydrogenase (EC 1.3.5.1), encoded by contig_24_pilon_pilon_145007_143460.
- Fumarate [cytosol] + mql7 [extracellular space] <-> Succinate [cytosol] + Menaquinone 7 [extracellular space]. succinate dehydrogenase (menaquinol 7:0 proton) (EC 1.3.5.1), encoded by contig_24_pilon_pilon_145007_143460 and (scaffold_413_pilon_pilon_63797_62124 or scaffold_413_pilon_pilon_58737_57265 or scaffold_413_pilon_pilon_56600_55116).
- Fumarate [cytosol] + methymenaquinol 7 [extracellular space] -> Succinate [cytosol] + methylmenaquinone 7 [extracellular space]. succinate dehydrogenase (methylmenaquinol 7: 0proton) (EC 1.3.5.1), encoded by contig_24_pilon_pilon_145007_143460 and (scaffold_413_pilon_pilon_63797_62124 or scaffold_413_pilon_pilon_58737_57265 or scaffold_413_pilon_pilon_56600_55116).

Genes: contig_201_pilon_pilon_320047_321027, contig_201_pilon_pilon_316967_318082, contig_24_pilon_pilon_145007_143460, scaffold_413_pilon_pilon_63797_62124, scaffold_413_pilon_pilon_58737_57265, scaffold_413_pilon_pilon_56600_55116